AGORA2 Escherichia coli O104 H4 str Ec11 4986: genome-scale metabolic model of Escherichia coli O104 H4 str Ec11 4986 (version 2.01)
AGORA2 reconstructs the metabolism of human-associated microbes: drafts from KBase/ModelSEED refined with the DEMETER pipeline (Heinken et al. 2023, PMID 36658342).

The model has 3624 reactions, 3137 metabolites and 1391 genes. Metabolites by compartment: cytosol 2013, extracellular space 562, periplasm 562.

Subsystems (reactions, genes):
- Transport, periplasmatic: 1159, 0
- Exchange/demand reaction: 582, 113
- Glycerophospholipid metabolism: 205, 76
- Drug metabolism: 185, 4
- Fatty acid synthesis: 132, 11
- Nucleotide interconversion: 86, 74
- Arginine and proline metabolism: 44, 65
- Reactions with no subsystem: 41, 20
- Cell wall biosynthesis: 39, 36
- Glycolysis/gluconeogenesis: 38, 70
- Pyruvate metabolism: 35, 71
- Xenobiotics metabolism: 34, 42
- Pentose and glucuronate interconversions: 33, 48
- Phenylalanine metabolism: 33, 40
- Fructose and mannose metabolism: 33, 53
- Valine, leucine, and isoleucine metabolism: 32, 36
- Pentose phosphate pathway: 32, 44
- Lipopolysaccharide biosynthesis: 31, 32
- Methionine and cysteine metabolism: 30, 42
- Ubiquinone and other terpenoid-quinone biosynthesis: 29, 18
- Folate metabolism: 29, 36
- Citric acid cycle: 26, 38
- Starch and sucrose metabolism: 25, 29
- Flavonoid, isoflavonoid, and polyphenol metabolism: 24, 22
- Glycine, serine, alanine, and threonine metabolism: 23, 44
- Pyrimidine synthesis: 23, 22
- Lysine metabolism: 21, 24
- Fatty acid oxidation: 21, 20
- Vitamin B12 metabolism: 21, 14
- Glyoxylate and dicarboxylate metabolism: 20, 41
- Aminosugar metabolism: 20, 36
- NAD metabolism: 20, 27
- Terpenoid backbone biosynthesis: 20, 16
- Biotin metabolism: 19, 12
- Tryptophan metabolism: 18, 26
- Peptide metabolism: 18, 10
- Propanoate metabolism: 17, 30
- Purine catabolism: 17, 25
- Galactose metabolism: 17, 23
- Pyrimidine catabolism: 16, 19
- Histidine metabolism: 16, 18
- Vitamin B6 metabolism: 15, 19
- Miscellaneous: 15, 32
- Thiamine metabolism: 15, 23
- Vitamin B2 metabolism: 14, 18
- CoA synthesis: 13, 11
- Glutamate metabolism: 13, 23
- Sulfur metabolism: 13, 21
- Purine synthesis: 13, 13
- Sphingolipid metabolism: 13, 7
- Glutathione metabolism: 12, 24
- Alanine and aspartate metabolism: 12, 17
- Inositol phosphate metabolism: 11, 10
- Tyrosine metabolism: 9, 21
- Butanoate metabolism: 9, 8
- Urea cycle: 9, 20
- Heme synthesis: 9, 10
- Ascorbate and aldarate metabolism: 8, 10
- Beta-alanine metabolism: 8, 19
- N-glycan degradation: 7, 7
- Nitrogen metabolism: 7, 6
- Bile acid metabolism: 6, 2
- Plant polysaccharide degradation: 6, 6
- Nucleotide sugar metabolism: 6, 11
- Others: 6, 8
- Vitamin A metabolism: 6, 15
- Methane metabolism: 5, 6
- O-glycan degradation: 5, 3
- Unassigned: 5, 9
- Aminobenzoate degradation: 4, 5
- Nucleotide salvage pathway: 4, 6
- Phenylpropanoid biosynthesis: 4, 2
- Cholesterol metabolism: 4, 4
- Squalene and cholesterol synthesis: 4, 9
- Geraniol degradation: 4, 9
- Zeatin biosynthesis: 3, 4
- Fluorobenzoate degradation: 3, 1
- Benzoate degradation: 3, 2
- Steroid metabolism: 3, 5
- Tetrahydrobiopterin metabolism: 3, 2
- Fatty acid biosynthesis: 3, 2
- Selenoamino acid metabolism: 3, 5
- ROS detoxification: 3, 9
- Toluene degradation: 2, 3
- Atrazine degradation: 2, 2
- Oxidative phosphorylation: 2, 3
- Biosynthesis of siderophore group nonribosomal peptides: 2, 3
- Polyketide sugar unit biosynthesis: 2, 1
- Primary amine metabolism: 2, 2
- Diterpenoid biosynthesis: 2, 1
- tRNA Charging: 2, 3
- Bile acid synthesis: 2, 12
- Taurine and hypotaurine metabolism: 2, 7
- Histone phosphorylation: 2, 5
- Limonene and pinene degradation: 2, 3
- Naphthalene degradation: 2, 2
- CoA catabolism: 2, 3
- Carbon fixation pathways in prokaryotes: 1, 4
- Glycine, serine and threonine metabolism: 1, 1
- Ether lipid metabolism: 1, 1
- Transport, extracellular: 1, 0
- C5-branched dibasic acid metabolism: 1, 2
- Nicotine degradation: 1, 1
- Heparan sulfate degradation: 1, 2
- Glycosphingolipid metabolism: 1, 1
- Arachidonic acid metabolism: 1, 2
- D-Arginine and D-ornithine metabolism: 1, 2
- Cyanoamino acid metabolism: 1, 3
- Lipoate metabolism: 1, 2
- Carbon fixation in photosynthetic organisms: 1, 1
- Isoquinoline alkaloid biosynthesis: 1, 1